Tyrosine, Tryptophan, and Phenylalanine Metabolism in Eubacterium plexicaudatum ASF492
Subsystem of EMBL GEMs Eubacterium plexicaudatum ASF492, a genome-scale metabolic model of Eubacterium plexicaudatum ASF492. It holds 24 reactions and 24 genes.
The model file names no subsystems; reactions are grouped by the subsystem or pathway that their identifiers have in BiGG, VMH, KEGG or MetaCyc, so a group may be only a fragment of its pathway.

reaction | equation | compartment | EC | gene rule | PMID
DDPA: 3-deoxy-D-arabino-heptulosonate 7-phosphate synthetase | D-Erythrose 4-phosphate + H2O + Phosphoenolpyruvate → 2-Dehydro-3-deoxy-D-arabino-heptonate 7-phosphate + Phosphate | cytosol | 2.5.1.54 | WP_040470292.1 | -
DHQS: 3-dehydroquinate synthase | 2-Dehydro-3-deoxy-D-arabino-heptonate 7-phosphate → 3-Dehydroquinate + Phosphate | cytosol | 4.2.3.4 | WP_004055705.1 or WP_004056790.1 | -
DHQTi: 3-dehydroquinate dehydratase, irreversible | 3-Dehydroquinate → 3-Dehydroshikimate + H2O | cytosol | 4.2.1.10 | WP_004054237.1 | -
SHK3Dr: Shikimate dehydrogenase | 3-Dehydroshikimate + H+ + NADPH ⇌ NADP+ + Shikimate | cytosol | 1.1.1.282 | WP_004054231.1 | -
SHKK: Shikimate kinase | ATP + Shikimate → ADP + H+ + Shikimate 5-phosphate | cytosol | 2.7.1.71 | WP_004054236.1 or WP_004061409.1 | -
PSCVT: 3-phosphoshikimate 1-carboxyvinyltransferase | Phosphoenolpyruvate + Shikimate 5-phosphate ⇌ 5-O-(1-Carboxyvinyl)-3-phosphoshikimate + Phosphate | cytosol | 2.5.1.19 | WP_004053294.1 | -
CHORS: Chorismate synthase | 5-O-(1-Carboxyvinyl)-3-phosphoshikimate → Chorismate + Phosphate | cytosol | 4.2.3.5 | WP_004066477.1 | -
ANS: Anthranilate synthase | Chorismate + L-Glutamine → Anthranilate + L-Glutamate + H+ + Pyruvate | cytosol | 4.1.3.27 | WP_004066866.1 or WP_040471103.1 or (WP_004066866.1 and WP_040471103.1) | -
ANPRT: Anthranilate phosphoribosyltransferase | Anthranilate + 5-Phospho-alpha-D-ribose 1-diphosphate → Diphosphate + N-(5-Phospho-D-ribosyl)anthranilate | cytosol | 2.4.2.18 | WP_004066866.1 or WP_004066869.1 or WP_040471103.1 | -
PRAIi: Phosphoribosylanthranilate isomerase (irreversible) | N-(5-Phospho-D-ribosyl)anthranilate → 1-(2-Carboxyphenylamino)-1-deoxy-D-ribulose 5-phosphate | cytosol | 5.3.1.24 | WP_004066871.1 | -
IGPS: Indole-3-glycerol-phosphate synthase | 1-(2-Carboxyphenylamino)-1-deoxy-D-ribulose 5-phosphate + H+ → C'-(3-Indolyl)-glycerol 3-phosphate + CO2 + H2O | cytosol | 4.1.1.48 | WP_004066870.1 | -
TRPS1: Tryptophan synthase (indoleglycerol phosphate) | C'-(3-Indolyl)-glycerol 3-phosphate + L-Serine → Glyceraldehyde 3-phosphate + H2O + L-Tryptophan | cytosol | 4.2.1.20 | (WP_004066621.1 and WP_004066873.1) or (WP_004066872.1 and WP_004066873.1) | -
TRPS3: Tryptophan synthase (indoleglycerol phosphate) | C'-(3-Indolyl)-glycerol 3-phosphate → Glyceraldehyde 3-phosphate + Indole | cytosol | 4.2.1.20 | WP_004066873.1 | -
TRPS2: Tryptophan synthase (indole) | Indole + L-Serine → H2O + L-Tryptophan | cytosol | 4.2.1.20 | WP_004066621.1 or WP_004066872.1 | -
PHETA1: Phenylalanine transaminase | 2-Oxoglutarate + L-Phenylalanine ⇌ L-Glutamate + Phenylpyruvate | cytosol | 2.6.1.9 | WP_004054680.1 or WP_004061720.1 or WP_004062101.1 | -
TYRTA: Tyrosine transaminase | 2-Oxoglutarate + L-Tyrosine ⇌ 3-(4-Hydroxyphenyl)pyruvate + L-Glutamate | cytosol | 2.6.1.1, 2.6.1.5, 2.6.1.57 | WP_004054680.1 or WP_004061720.1 or WP_004062101.1 | -
IOR3b: Indolepyruvate ferredoxin oxidoreductase (hydroxyphenylpyvurate) | 3-(4-Hydroxyphenyl)pyruvate + CoA + Ferredoxin (oxidized form 4:2) ⇌ CO2 + H+ + 4 Hydroxyphenylacetyl CoA C29H42N7O18P3S + Ferredoxin (reduced form 4:2) | cytosol | - | WP_004065922.1 and WP_004065923.1 | -
IOR2b: Indolepyruvate ferredoxin oxidoreductase (phenylpyvurate) | CoA + Phenylpyruvate + Ferredoxin (oxidized form 4:2) ⇌ CO2 + H+ + Phenylacetyl-CoA + Ferredoxin (reduced form 4:2) | cytosol | - | WP_004065922.1 and WP_004065923.1 | -
IORb: Indolepyruvate ferredoxin oxidoreductase | CoA + Indolepyruvate + Ferredoxin (oxidized form 4:2) ⇌ CO2 + H+ + Ferredoxin (reduced form 4:2) + S-2-(indol-3-yl)acetyl-CoA | cytosol | - | WP_004065922.1 and WP_004065923.1 | -
CHORM: Chorismate mutase | Chorismate → Prephenate | cytosol | 5.4.99.5 | WP_004066031.1 | -
PPND: Prephenate dehydrogenase | NAD+ + Prephenate → 3-(4-Hydroxyphenyl)pyruvate + CO2 + NADH | cytosol | 1.3.1.12 | WP_004053292.1 | -
PPNDH: Prephenate dehydratase | H+ + Prephenate → CO2 + H2O + Phenylpyruvate | cytosol | 4.2.1.91 | WP_004066031.1 | -
QUINDH: Quinate dehydrogenase | NAD+ + Quinate ⇌ 3-Dehydroquinate + 2 H+ + NADH | cytosol | 1.1.1.282 | WP_004054231.1 | -
INDPYRD: Indole 3 pyruvate decarboxylase | H+ + Indolepyruvate ⇌ CO2 + Indole 3 acetaldehyde | cytosol | 4.1.1.74 | - | -

Genes: WP_004066866.1, WP_004066869.1, WP_040471103.1, WP_004066031.1, WP_004066477.1, WP_040470292.1, WP_004055705.1, WP_004056790.1, WP_004054237.1, WP_004066870.1, WP_004065922.1, WP_004065923.1, WP_004054680.1, WP_004061720.1, WP_004062101.1, WP_004053292.1, WP_004066871.1, WP_004053294.1, WP_004054231.1, WP_004054236.1, WP_004061409.1, WP_004066621.1, WP_004066873.1, WP_004066872.1